Transport, Outer Membrane Porin in an organism or community that the file does not name
Subsystem of Bacteroides vulgatus ERR1022358 (petemeng/metagenomics-best-practices), a genome-scale metabolic model of an organism or community that the file does not name. It holds 53 reactions.
The model file names no subsystems; reactions are grouped by the subsystem or pathway that their identifiers have in BiGG, VMH, KEGG or MetaCyc, so a group may be only a fragment of its pathway.

- N-acetyl-D-galactosamine [extracellular space] ⇌ N-acetyl-D-galactosamine [periplasm]. N-acetyl-D-galactosamine diffusion extracellular to periplasm, no gene assigned.
- Acetate [extracellular space] ⇌ Acetate [periplasm]. acetate diffusion extracellular to periplasm, no gene assigned.
- Adenine [extracellular space] ⇌ Adenine [periplasm]. Adenine diffusion extracellular to periplasm, no gene assigned.
- calcium(2+) [extracellular space] ⇌ calcium(2+) [periplasm]. calcium(2+) diffusion extracellular to periplasm (EC 3.6.3.8), no gene assigned.
- Cadmium [extracellular space] ⇌ Cadmium [periplasm]. Cadmium diffusion extracellular to periplasm, no gene assigned.
- L-cysteinylglycine [extracellular space] ⇌ L-cysteinylglycine [periplasm]. L-cysteinylglycine diffusion extracellular to periplasm, no gene assigned.
- Citrate [extracellular space] ⇌ Citrate [periplasm]. Citrate diffusion extracellular to periplasm, no gene assigned.
- Chloride [extracellular space] ⇌ Chloride [periplasm]. Chloride diffusion extracellular to periplasm, no gene assigned.
- CO2 [extracellular space] ⇌ CO2 [periplasm]. carbon dioxide diffusion extracellular to periplasm, no gene assigned.
- Co2+ [extracellular space] ⇌ Co2+ [periplasm]. Co2+ diffusion extracellular to periplasm, no gene assigned.
- Cu2+ [extracellular space] ⇌ Cu2+ [periplasm]. Cu2+ diffusion extracellular to periplasm, no gene assigned.
- Fe2+ [extracellular space] ⇌ Fe2+ [periplasm]. Fe2+ diffusion extracellular to periplasm, no gene assigned.
- Fe3+ [extracellular space] ⇌ Fe3+ [periplasm]. Fe3+ diffusion extracellular to periplasm, no gene assigned.
- Formate [extracellular space] ⇌ Formate [periplasm]. Formate diffusion extracellular to periplasm, no gene assigned.
- D-Fructose [extracellular space] ⇌ D-Fructose [periplasm]. D-Fructose diffusion extracellular to periplasm, no gene assigned.
- Fumarate [extracellular space] ⇌ Fumarate [periplasm]. Fumarate diffusion extracellular to periplasm, no gene assigned.
- galactitol [extracellular space] ⇌ galactitol [periplasm]. galactitol diffusion extracellular to periplasm, no gene assigned.
- D-Galacturonate [extracellular space] ⇌ D-Galacturonate [periplasm]. D-Galacturonate diffusion extracellular to periplasm, no gene assigned.
- D-Galactose [extracellular space] ⇌ D-Galactose [periplasm]. D-Galactose diffusion extracellular to periplasm, no gene assigned.
- D-Glucosamine [extracellular space] ⇌ D-Glucosamine [periplasm]. D-Glucosamine diffusion extracellular to periplasm, no gene assigned.
- gamma-butyrobetaine [extracellular space] ⇌ gamma-butyrobetaine [periplasm]. gamma-butyrobetaine diffusion extracellular to periplasm, no gene assigned.
- D-glucuronate [extracellular space] ⇌ D-glucuronate [periplasm]. D-glucuronate diffusion extracellular to periplasm, no gene assigned.
- glycine betaine [extracellular space] ⇌ glycine betaine [periplasm]. glycine betaine diffusion extracellular to periplasm, no gene assigned.
- Glycerol [extracellular space] ⇌ Glycerol [periplasm]. Glycerol diffusion extracellular to periplasm, no gene assigned.
- Glycine [extracellular space] ⇌ Glycine [periplasm]. Glycine diffusion extracellular to periplasm, no gene assigned.
- Guanosine [extracellular space] ⇌ Guanosine [periplasm]. Guanosine diffusion extracellular to periplasm, no gene assigned.
- Oxidized glutathione [extracellular space] ⇌ Oxidized glutathione [periplasm]. Oxidized glutathione diffusion extracellular to periplasm, no gene assigned.
- H2O [extracellular space] ⇌ H2O [periplasm]. Water diffusion extracellular to periplasm, no gene assigned.
- Hydrogen sulfide [extracellular space] ⇌ Hydrogen sulfide [periplasm]. Hydrogen sulfide diffusion extracellular to periplasm, no gene assigned.
- Hydrogen [extracellular space] ⇌ Hydrogen [periplasm]. Hydrogen diffusion extracellular to periplasm, no gene assigned.
- Hg2+ [extracellular space] ⇌ Hg2+ [periplasm]. Hg2+ diffusion extracellular to periplasm, no gene assigned.
- H+ [extracellular space] ⇌ H+ [periplasm]. proton diffusion extracellular to periplasm, no gene assigned.
- potassium [extracellular space] ⇌ potassium [periplasm]. potassium diffusion extracellular to periplasm, no gene assigned.
- Lactose [extracellular space] ⇌ Lactose [periplasm]. Lactose diffusion extracellular to periplasm, no gene assigned.
- D-Mannose [extracellular space] ⇌ D-Mannose [periplasm]. D-Mannose diffusion extracellular to periplasm, no gene assigned.
- Melibiose [extracellular space] ⇌ Melibiose [periplasm]. Melibiose diffusion extracellular to periplasm, no gene assigned.
- magnesium [extracellular space] ⇌ magnesium [periplasm]. magnesium diffusion extracellular to periplasm, no gene assigned.
- Nicotinate [extracellular space] ⇌ Nicotinate [periplasm]. Nicotinate diffusion extracellular to periplasm, no gene assigned.
- Ammonium [extracellular space] ⇌ Ammonium [periplasm]. Ammonium diffusion extracellular to periplasm, no gene assigned.
- O2 [extracellular space] ⇌ O2 [periplasm]. O2 diffusion extracellular to periplasm, no gene assigned.
- phosphate [extracellular space] ⇌ phosphate [periplasm]. hydrogenphosphate diffusion extracellular to periplasm, no gene assigned.
- Propionate [extracellular space] ⇌ Propionate [periplasm]. propionate diffusion extracellular to periplasm, no gene assigned.
- Putrescine [extracellular space] ⇌ Putrescine [periplasm]. Putrescine diffusion extracellular to periplasm, no gene assigned.
- Pyruvate [extracellular space] ⇌ Pyruvate [periplasm]. pyruvate diffusion extracellular to periplasm, no gene assigned.
- L-Rhamnose [extracellular space] ⇌ L-Rhamnose [periplasm]. L-Rhamnose diffusion extracellular to periplasm, no gene assigned.
- sulfate [extracellular space] ⇌ sulfate [periplasm]. sulfate diffusion extracellular to periplasm, no gene assigned.
- Spermidine [extracellular space] ⇌ Spermidine [periplasm]. Spermidine diffusion extracellular to periplasm, no gene assigned.
- Succinate [extracellular space] ⇌ Succinate [periplasm]. Succinate diffusion extracellular to periplasm, no gene assigned.
- Sucrose [extracellular space] ⇌ Sucrose [periplasm]. Sucrose diffusion extracellular to periplasm, no gene assigned.
- Urea [extracellular space] ⇌ Urea [periplasm]. Urea diffusion extracellular to periplasm, no gene assigned.
- Xanthine [extracellular space] ⇌ Xanthine [periplasm]. Xanthine diffusion extracellular to periplasm, no gene assigned.
- xanthosine [extracellular space] ⇌ xanthosine [periplasm]. xanthosine diffusion extracellular to periplasm, no gene assigned.
- thiosulfate(2-) [extracellular space] ⇌ thiosulfate(2-) [periplasm]. thiosulfate(2-) diffusion extracellular to periplasm, no gene assigned.